# Propanoate metabolism - Calothrix sp. 336/3
KEGG pathway calh00640
Organism: Calothrix sp. 336/3 (Prokaryotes > Bacteria > Cyanobacteriota > Calothrix)
Derived from the reference map by orthology, which does not show that the pathway is active here.
Class: Metabolism > Carbohydrate metabolism

## Reactions
- Oxaloacetate + Propanoyl-CoA <=> 2-Methylcitrate. 2-Methylcitrate + CoA <=> Propanoyl-CoA + Oxaloacetate + H2O (R00931, EC 2.3.3.5). Catalysed by 2-methylcitrate synthase: IJ00_17700.
- (Z)-But-2-ene-1,2,3-tricarboxylate <=> (2S,3R)-3-Hydroxybutane-1,2,3-tricarboxylate. (2S,3R)-3-Hydroxybutane-1,2,3-tricarboxylate <=> (Z)-But-2-ene-1,2,3-tricarboxylate + H2O (R04425, EC 4.2.1.99). Catalysed by aconitate hydratase 2 / 2-methylisocitrate dehydratase: IJ00_21065.
- Propanoyl-CoA <=> Propionyladenylate. Propionyladenylate + CoA <=> AMP + Propanoyl-CoA (R00926, EC 6.2.1.1). Catalysed by acetyl-CoA synthetase: IJ00_01885.
- Propionyladenylate <=> Propanoate. ATP + Propanoate <=> Diphosphate + Propionyladenylate (R01354, EC 6.2.1.1). Catalysed by acetyl-CoA synthetase: IJ00_01885.
- 2-Oxobutanoate <=> Propanoyl-CoA. 2-Oxobutanoate + CoA <=> Propanoyl-CoA + Formate (R06987, EC 2.3.1.54). Catalysed by formate C-acetyltransferase: IJ00_03875.
- Enzyme N6-(dihydrolipoyl)lysine => Enzyme N6-(lipoyl)lysine. Enzyme N6-(dihydrolipoyl)lysine + NAD+ <=> Enzyme N6-(lipoyl)lysine + NADH + H+ (R07618, EC 1.8.1.4). Catalysed by dihydrolipoyl dehydrogenase: IJ00_25475.
- Propanoate <=> Propanoyl phosphate. ATP + Propanoate <=> ADP + Propanoyl phosphate (R01353, EC 2.7.2.1). Catalysed by acetate kinase: IJ00_23515.
- beta-Alanine <=> 3-Oxopropanoate. beta-Alanine + 2-Oxoglutarate <=> 3-Oxopropanoate + L-Glutamate (R00908, EC 2.6.1.19). Catalysed by 4-aminobutyrate aminotransferase: IJ00_26060.
- Acetyl-CoA => Malonyl-CoA. ATP + Acetyl-CoA + HCO3- <=> ADP + Orthophosphate + Malonyl-CoA (R00742, EC 6.4.1.2). Catalysed by acetyl-CoA carboxylase, biotin carboxylase subunit: IJ00_15055; acetyl-CoA carboxylase carboxyl transferase subunit alpha: IJ00_07400; acetyl-CoA carboxylase carboxyl transferase subunit beta: IJ00_19045; acetyl-CoA carboxylase biotin carboxyl carrier protein: IJ00_24290.
- Succinate <=> Succinyl-CoA. ATP + Succinate + CoA <=> ADP + Orthophosphate + Succinyl-CoA (R00405, EC 6.2.1.5). Catalysed by succinyl-CoA synthetase alpha subunit: IJ00_01405; succinyl-CoA synthetase beta subunit: IJ00_01410.

## Compounds on the reference map, across all species
Acetyl-CoA; Succinate; Thiamin diphosphate; Malonyl-CoA; Succinyl-CoA; beta-Alanine; Propanoyl-CoA; 2-Oxobutanoate; Glycerone phosphate; Propanoate; (S)-Lactate; 3-Oxopropanoate; (S)-Lactaldehyde; Propanal; Acrylic acid; Methylglyoxal; Propane-1,2-diol; (S)-Methylmalonyl-CoA; Propynoate; Lactoyl-CoA; Propenoyl-CoA; 3-Hydroxypropanoate; (R)-Methylmalonyl-CoA; Methylmalonate; 2-Methylcitrate; beta-Alanyl-CoA; Propanoyl phosphate; (Z)-But-2-ene-1,2,3-tricarboxylate; (2S,3R)-3-Hydroxybutane-1,2,3-tricarboxylate; Hydroxyacetone; 3-Hydroxypropionyl-CoA; Propane-1-ol; Propionyladenylate; 2-Hydroxybutanoic acid; 3-Oxopropionyl-CoA; (S)-Methylmalonate semialdehyde; Enzyme N6-(lipoyl)lysine; Enzyme N6-(dihydrolipoyl)lysine; 2-(alpha-Hydroxypropyl)thiamine diphosphate; Enzyme N6-(S-propyldihydrolipoyl)lysine; 2-Methyl-trans-aconitate

## Related pathways
- Glycolysis / Gluconeogenesis; Citrate cycle (TCA cycle); Glycine, serine and threonine metabolism; Cysteine and methionine metabolism; Valine, leucine and isoleucine degradation; beta-Alanine metabolism; Pyruvate metabolism; C5-Branched dibasic acid metabolism; Pantothenate and CoA biosynthesis
